One subsystem of PJ (cumbof/muODE), a genome-scale metabolic model of an organism or community that the file does not name: 4 reactions and 1 gene.

- D-glucose-6-phosphate ⇌ Inositol 3-phosphate in the cytosol. 1D-myo-inositol-3-phosphate lyase (isomerizing) (EC 5.5.1.4), encoded by CP102285_1_697. KEGG R07324; MetaNetX MNXR101575.
- 6-O-phosphonato-alpha-D-glucopyranose ⇌ Inositol 3-phosphate in the cytosol. 1D-myo-inositol-3-phosphate lyase (isomerizing) (EC 5.5.1.4), encoded by CP102285_1_697.
- beta-D-Glucose 6-phosphate ⇌ Inositol 3-phosphate in the cytosol. 1D-myo-inositol-3-phosphate lyase (isomerizing) (EC 5.5.1.4), encoded by CP102285_1_697.
- H2O + D-glucose-6-phosphate → Phosphate + L-Inositol in the cytosol. myo-Inositol Synthesis (EC 5.5.1.4), encoded by CP102285_1_697.

Subsystem: di-myo-inositol phosphate biosynthesis